NAD de novo biosynthesis IV (anaerobic) in an organism or community that the file does not name
Subsystem of R_intestinalis_L182 (cumbof/muODE), a genome-scale metabolic model of an organism or community that the file does not name. It holds 6 reactions and 3 genes.

1. ATP:nicotinamide-nucleotide adenylyltransferase (rxn00105_c0), EC 2.7.7.18
   ATP + Nicotinamide ribonucleotide ⇌ PPi + NAD  (cytosol)

2. glycerone phosphate:iminosuccinate alkyltransferase (cyclizing) (rxn02988_c0), EC 2.5.1.72
   Iminoaspartate + Glycerone-phosphate → 2 H2O + Phosphate + Quinolinate  (cytosol)
   Genes: LR027880_1_1832

3. Nicotinate-nucleotide:pyrophosphate phosphoribosyltransferase (carboxylating) (rxn02402_c0), EC 2.4.2.19
   H+ + PRPP + Quinolinate → PPi + CO2 + Nicotinate ribonucleotide  (cytosol)
   Genes: LR027880_1_1834

4. ATP:nicotinamide-nucleotide adenylyltransferase (rxn02155_c0), EC 2.7.7.18
   ATP + Nicotinate ribonucleotide ⇌ PPi + Deamido-NAD  (cytosol)

5. deamido-NAD+:ammonia ligase (AMP-forming) (rxn00138_c0), EC 6.3.5.1
   NH3 + ATP + Deamido-NAD → PPi + 2 H+ + NAD + AMP  (cytosol)
   Genes: LR027880_1_923

6. Deamido-NAD+:L-glutamine amido-ligase (AMP-forming) (rxn00190_c0), EC 6.3.5.1
   H2O + ATP + L-Glutamine + Deamido-NAD → PPi + 2 H+ + NAD + AMP + L-Glutamate  (cytosol)
   Genes: LR027880_1_923